A KEGG organism pathway
Organism: Gallus gallus (chicken) (Eukaryotes > Animals > Birds > Galliformes)
Derived from the reference map by orthology, which does not show that the pathway is active here.

Reaction sequence 1 (genes listed for only part of it)
1) UDP-N-acetyl-alpha-D-glucosamine => N-Acetyl-D-mannosamine. UDP-N-acetyl-alpha-D-glucosamine + H2O <=> N-Acetyl-D-mannosamine + UDP (R00414, EC 3.2.1.183). Catalysed by bifunctional UDP-N-acetylglucosamine 2-epimerase / N-acetylmannosamine kinase: GNE (427285).
2) N-Acetyl-D-mannosamine => N-Acetyl-D-mannosamine 6-phosphate. ATP + N-Acetyl-D-mannosamine <=> ADP + N-Acetyl-D-mannosamine 6-phosphate (R02705, EC 2.7.1.60). Catalysed by bifunctional UDP-N-acetylglucosamine 2-epimerase / N-acetylmannosamine kinase: GNE.
3) N-Acetyl-D-mannosamine 6-phosphate => N-Acetylneuraminate 9-phosphate. N-Acetylneuraminate 9-phosphate + Orthophosphate <=> N-Acetyl-D-mannosamine 6-phosphate + Phosphoenolpyruvate + H2O (R04435, EC 2.5.1.56, 2.5.1.57). Catalysed by sialic acid synthase: NANS (427283).
4) N-Acetylneuraminate 9-phosphate => N-Acetylneuraminate. N-Acetylneuraminate 9-phosphate + H2O <=> N-Acetylneuraminate + Orthophosphate (R01805, EC 3.1.3.29). Catalysed by N-acylneuraminate-9-phosphatase: NANP (421467).
5) N-Acetylneuraminate <=> CMP-N-acetylneuraminate. CTP + N-Acetylneuraminate <=> Diphosphate + CMP-N-acetylneuraminate (R01117, EC 2.7.7.43). Catalysed by N-acylneuraminate/3-deoxy-D-glycero-D-galacto-nononate cytidylyltransferase: CMAS (418199).
6) CMP-N-acetylneuraminate <=> CMP-N-glycoloylneuraminate. Reaction R01115. No gene is listed for this step.

Reaction sequence 2
1) D-Fructose 6-phosphate => D-Glucosamine 6-phosphate. L-Glutamine + D-Fructose 6-phosphate <=> L-Glutamate + D-Glucosamine 6-phosphate (R00768, EC 2.6.1.16). Catalysed by glutamine---fructose-6-phosphate transaminase (isomerizing): GFPT1 (419514), GFPT2 (426962).
2) D-Glucosamine 6-phosphate => N-Acetyl-D-glucosamine 6-phosphate. Acetyl-CoA + D-Glucosamine 6-phosphate <=> CoA + N-Acetyl-D-glucosamine 6-phosphate (R02058, EC 2.3.1.4). Catalysed by glucosamine-phosphate N-acetyltransferase: GNPNAT1 (423588).
3) N-Acetyl-D-glucosamine 6-phosphate <=> N-Acetyl-alpha-D-glucosamine 1-phosphate (R08193, EC 5.4.2.3). Catalysed by phosphoacetylglucosamine mutase: PGM3 (421841).
4) N-Acetyl-alpha-D-glucosamine 1-phosphate => UDP-N-acetyl-alpha-D-glucosamine. UTP + N-Acetyl-alpha-D-glucosamine 1-phosphate <=> Diphosphate + UDP-N-acetyl-alpha-D-glucosamine (R00416, EC 2.7.7.23). Catalysed by UDP-N-acetylglucosamine/UDP-N-acetylgalactosamine diphosphorylase: UAP1L1 (417295), UAP1 (424368).

Reaction sequence 3
1) alpha-D-Glucose => alpha-D-Glucose 6-phosphate. ATP + alpha-D-Glucose <=> ADP + alpha-D-Glucose 6-phosphate (R01786, EC 2.7.1.1, 2.7.1.2). Catalysed by hexokinase: HK1 (373889), HK2 (374044), HKDC1 (423698), HK3 (768421); glucokinase: GCK (430370).
2) alpha-D-Glucose 6-phosphate => D-Glucose 1-phosphate. D-Glucose 1-phosphate <=> alpha-D-Glucose 6-phosphate (R00959, EC 5.4.2.2). Catalysed by phosphoglucomutase: PGM1 (424691); phosphoglucomutase / phosphopentomutase: PGM2 (426435).
3) D-Glucose 1-phosphate => UDP-glucose. UTP + D-Glucose 1-phosphate <=> Diphosphate + UDP-glucose (R00289, EC 2.7.7.9). Catalysed by UTP--glucose-1-phosphate uridylyltransferase: UGP2 (373900).

Reaction sequence 4
1) D-Mannose => D-Mannose 6-phosphate. ATP + D-Mannose <=> ADP + D-Mannose 6-phosphate (R01326, EC 2.7.1.1). Catalysed by hexokinase: HK1, HK2, HKDC1, HK3.
2) D-Mannose 6-phosphate <=> D-Mannose 1-phosphate (R01818, EC 5.4.2.8). Catalysed by phosphomannomutase: PMM1 (417989), PMM2 (427679).
3) D-Mannose 1-phosphate => GDP-mannose. GTP + D-Mannose 1-phosphate <=> Diphosphate + GDP-mannose (R00885, EC 2.7.7.13). Catalysed by mannose-1-phosphate guanylyltransferase: GMPPB (415924), GMPPA (769292).

Reaction sequence 5
1) alpha-D-Galactose => alpha-D-Galactose 1-phosphate. ATP + alpha-D-Galactose <=> ADP + alpha-D-Galactose 1-phosphate (R01092, EC 2.7.1.6). Catalysed by galactokinase: GALK1 (417373).
2) alpha-D-Galactose 1-phosphate => UDP-alpha-D-galactose. UDP-glucose + alpha-D-Galactose 1-phosphate <=> D-Glucose 1-phosphate + UDP-alpha-D-galactose (R00955, EC 2.7.7.12). Catalysed by UDPglucose--hexose-1-phosphate uridylyltransferase: GALT (431509).

Reaction sequence 6
1) GDP-mannose => GDP-4-dehydro-6-deoxy-D-mannose. GDP-mannose <=> GDP-4-dehydro-6-deoxy-D-mannose + H2O (R00888, EC 4.2.1.47). Catalysed by GDPmannose 4,6-dehydratase: GMDS (420890).
2) GDP-4-dehydro-6-deoxy-D-mannose => GDP-L-fucose. GDP-L-fucose + NADP+ <=> GDP-4-dehydro-6-deoxy-D-mannose + NADPH + H+ (R05692, EC 1.1.1.271). Catalysed by GDP-L-fucose synthase: GFUS (420292).

Reaction sequence 7
1) L-Fucose => L-Fucose 1-phosphate. ATP + L-Fucose <=> ADP + L-Fucose 1-phosphate (R03161, EC 2.7.1.52). Catalysed by fucokinase: FUK (770049).
2) L-Fucose 1-phosphate => GDP-L-fucose. GTP + L-Fucose 1-phosphate <=> Diphosphate + GDP-L-fucose (R01951, EC 2.7.7.30). Catalysed by fucose-1-phosphate guanylyltransferase: FPGT (100533998).

Reaction sequence 8 (genes listed for only part of it)
1) UDP-glucose => UDP-glucuronate. UDP-glucose + H2O + 2 NAD+ <=> UDP-glucuronate + 2 NADH + 2 H+ (R00286, EC 1.1.1.22). Catalysed by UDPglucose 6-dehydrogenase: UGDH (422792).
2) UDP-glucuronate => UDP-D-xylose. UDP-glucuronate <=> UDP-D-xylose + CO2 (R01384, EC 4.1.1.35). Catalysed by UDP-glucuronate decarboxylase: UXS1 (418728).
3) UDP-D-xylose <=> UDP-L-arabinose. Reaction R01473. No gene is listed for this step.

Further reactions
  dTDP-glucose => dTDP-4-oxo-6-deoxy-D-glucose. dTDP-glucose <=> dTDP-4-oxo-6-deoxy-D-glucose + H2O (R06513, EC 4.2.1.46). Catalysed by dTDP-glucose 4,6-dehydratase: TGDS (418793).
  D-Fructose 6-phosphate <=> D-Mannose 6-phosphate. D-Mannose 6-phosphate <=> D-Fructose 6-phosphate (R00772, EC 5.3.1.8). Catalysed by mannose-6-phosphate isomerase: MPI (769765).
  N-Acetyl-alpha-D-galactosamine 1-phosphate => UDP-N-acetyl-D-galactosamine. UTP + N-Acetyl-alpha-D-galactosamine 1-phosphate <=> Diphosphate + UDP-N-acetyl-D-galactosamine (R10183, EC 2.7.7.83). Catalysed by UDP-N-acetylglucosamine/UDP-N-acetylgalactosamine diphosphorylase: UAP1L1, UAP1.
  D-Mannose 6-phosphate => 3-Deoxy-D-glycero-D-galacto-non-2-ulopyranosonate 9-phosphate. Phosphoenolpyruvate + D-Mannose 6-phosphate + H2O <=> 3-Deoxy-D-glycero-D-galacto-non-2-ulopyranosonate 9-phosphate + Orthophosphate (R11439, EC 2.5.1.132). Catalysed by sialic acid synthase: NANS.
  3-Deoxy-D-glycero-D-galacto-non-2-ulopyranosonate => CMP-3-deoxy-D-glycero-D-galacto-non-2-ulopyranosonate. CTP + 3-Deoxy-D-glycero-D-galacto-non-2-ulopyranosonate <=> Diphosphate + CMP-3-deoxy-D-glycero-D-galacto-non-2-ulopyranosonate (R11441, EC 2.7.7.92). Catalysed by N-acylneuraminate/3-deoxy-D-glycero-D-galacto-nononate cytidylyltransferase: CMAS.
  myo-Inositol => D-Glucuronate. myo-Inositol + Oxygen <=> D-Glucuronate + H2O (R01184, EC 1.13.99.1). Catalysed by inositol oxygenase: MIOX (107052518).
  N-Acetyl-D-glucosamine => N-Acetyl-D-glucosamine 6-phosphate. ATP + N-Acetyl-D-glucosamine <=> ADP + N-Acetyl-D-glucosamine 6-phosphate (R01201, EC 2.7.1.59). Catalysed by N-acetylglucosamine kinase: 107051359.
  UDP-glucose <=> UDP-alpha-D-galactose (R00291, EC 5.1.3.2). Catalysed by UDP-glucose 4-epimerase: GALE (419686).
  alpha-D-Glucose 6-phosphate <=> D-Fructose 6-phosphate (R13199, EC 5.3.1.9). Catalysed by glucose-6-phosphate isomerase: GPI (415783).
  D-Fructose => D-Fructose 6-phosphate. ATP + D-Fructose <=> ADP + D-Fructose 6-phosphate (R00760, EC 2.7.1.1). Catalysed by hexokinase: HK1, HK2, HKDC1, HK3.
  D-Glucosamine => D-Glucosamine 6-phosphate. ATP + D-Glucosamine <=> ADP + D-Glucosamine 6-phosphate (R01961, EC 2.7.1.1). Catalysed by hexokinase: HK1, HK2, HKDC1, HK3.
  N-Acetyl-D-galactosamine => N-Acetyl-alpha-D-galactosamine 1-phosphate. N-Acetyl-D-galactosamine + ATP <=> N-Acetyl-alpha-D-galactosamine 1-phosphate + ADP (R08967, EC 2.7.1.157). Catalysed by N-acetylgalactosamine kinase: GALK2 (415596).

This pathway is Biosynthesis of nucleotide sugars - Gallus gallus (chicken).
KEGG pathway gga01250
Class: Pathway map

Modules complete in this genome
  UDP-Glc biosynthesis, Glc => UDP-Glc (M00549)
  UDP-Gal biosynthesis, Gal => UDP-Gal (M00554)
  UDP-GlcNAc biosynthesis, eukaryotes, Fru-6P => UDP-GlcNAc (M00892)
  CMP-Neu5Ac/Neu5Gc biosynthesis, animals, UDP-GlcNAc => CMP-Neu5Ac => CMP-Neu5Gc (M00955)
  GDP-L-Fuc biosynthesis, GDP-Man => GDP-L-Fuc (M01016)
  UDP-GlcNAc biosynthesis, GlcNAc => UDP-GlcNAc (M01003)
  GDP-Man biosynthesis, Man => GDP-Man (M01015)
  GDP-L-Fuc biosynthesis, L-Fuc => GDP-L-Fuc (M01001)
  GDP-Man biosynthesis, Fru-6P => GDP-Man (M01000)
